One subsystem of Path2Models BMID000000140932, a genome-scale metabolic model of Niastella koreensis (strain DSM 17620 / KACC 11465 / GR20-10): 3 reactions and 6 genes.
The model assigns no subsystems; reactions are grouped by the KEGG pathway of their KEGG reaction, so a group may be only a fragment of its pathway. Arrows are two-way because the pipeline did not curate directions.

1. Homogentisate:oxygen 1,2-oxidoreductase (decyclizing), EC 1.13.11.5
   H(+) + 4-maleylacetoacetate ⇌ homogentisate + dioxygen  (intracellular)
   Genes: Niako_4475 or MetaCyc_GHC3_4513_MONOMER
   KEGG R02519

2. 4-fumarylacetoacetate fumarylhydrolase, EC 3.7.1.2
   H2O + 4-fumarylacetoacetate(2-) ⇌ H(+) + acetoacetate + fumarate(2-)  (intracellular)
   Genes: MetaCyc_GHC3_95_MONOMER or MetaCyc_GHC3_185_MONOMER or MetaCyc_GHC3_6631_MONOMER
   KEGG R01364

3. R05551, EC 3.5.1.4, 3.5.1.49
   H2O + acrylamide ⇌ acrylate + NH4(+)  (intracellular)
   Genes: MetaCyc_GHC3_444_MONOMER
   KEGG R05551

Genes: Niako_4475, MetaCyc_GHC3_4513_MONOMER, MetaCyc_GHC3_95_MONOMER, MetaCyc_GHC3_185_MONOMER, MetaCyc_GHC3_6631_MONOMER, MetaCyc_GHC3_444_MONOMER

Subsystem: Styrene degradation